Glyoxylate and dicarboxylate metabolism in Bacillus cereus (strain AH820) (part 4 of 10)
Subsystem of Path2Models BMID000000140499, a genome-scale metabolic model of Bacillus cereus (strain AH820). It holds 30 reactions and 5759 genes.
The model assigns no subsystems; reactions are grouped by the KEGG pathway of their KEGG reaction, so a group may be only a fragment of its pathway. Arrows are two-way because the pipeline did not curate directions.

(continued) or MetaCyc_GHSL_1396_MONOMER_1882 or MetaCyc_GHSL_1396_MONOMER_1883 or MetaCyc_GHSL_1396_MONOMER_1884 or MetaCyc_GHSL_1396_MONOMER_1885 or MetaCyc_GHSL_1396_MONOMER_1886 or MetaCyc_GHSL_1396_MONOMER_1887 or MetaCyc_GHSL_1396_MONOMER_1888 or MetaCyc_GHSL_1396_MONOMER_1889 or MetaCyc_GHSL_1396_MONOMER_1890 or MetaCyc_GHSL_1396_MONOMER_1891 or MetaCyc_GHSL_1396_MONOMER_1892 or MetaCyc_GHSL_1396_MONOMER_1893 or MetaCyc_GHSL_1396_MONOMER_1894 or MetaCyc_GHSL_1396_MONOMER_1895 or MetaCyc_GHSL_1396_MONOMER_1896 or MetaCyc_GHSL_1396_MONOMER_1897 or MetaCyc_GHSL_1396_MONOMER_1898 or MetaCyc_GHSL_1396_MONOMER_1899 or MetaCyc_GHSL_1396_MONOMER_1900 or MetaCyc_GHSL_1396_MONOMER_1901 or MetaCyc_GHSL_1396_MONOMER_1902 or MetaCyc_GHSL_1396_MONOMER_1903 or MetaCyc_GHSL_1396_MONOMER_1904 or MetaCyc_GHSL_1396_MONOMER_1905 or MetaCyc_GHSL_1396_MONOMER_1906 or MetaCyc_GHSL_1396_MONOMER_1907 or MetaCyc_GHSL_1396_MONOMER_1908 or MetaCyc_GHSL_1396_MONOMER_1909 or MetaCyc_GHSL_1396_MONOMER_1910 or MetaCyc_GHSL_1396_MONOMER_1911 or MetaCyc_GHSL_1396_MONOMER_1912 or MetaCyc_GHSL_1396_MONOMER_1913 or MetaCyc_GHSL_1396_MONOMER_1914 or MetaCyc_GHSL_1396_MONOMER_1915 or MetaCyc_GHSL_1396_MONOMER_1916 or MetaCyc_GHSL_1396_MONOMER_1917 or MetaCyc_GHSL_1396_MONOMER_1918 or MetaCyc_GHSL_1396_MONOMER_1919 or MetaCyc_GHSL_1396_MONOMER_1920 or MetaCyc_GHSL_1396_MONOMER_1921 or MetaCyc_GHSL_1396_MONOMER_1922 or MetaCyc_GHSL_1396_MONOMER_1923 or MetaCyc_GHSL_1396_MONOMER_1924 or MetaCyc_GHSL_1396_MONOMER_1925 or MetaCyc_GHSL_1396_MONOMER_1926 or MetaCyc_GHSL_1396_MONOMER_1927 or MetaCyc_GHSL_1396_MONOMER_1928 or MetaCyc_GHSL_1396_MONOMER_1929 or MetaCyc_GHSL_1396_MONOMER_1930 or MetaCyc_GHSL_1396_MONOMER_1931 or MetaCyc_GHSL_1396_MONOMER_1932 or MetaCyc_GHSL_1396_MONOMER_1933 or MetaCyc_GHSL_1396_MONOMER_1934 or MetaCyc_GHSL_1396_MONOMER_1935 or MetaCyc_GHSL_1396_MONOMER_1936 or MetaCyc_GHSL_1396_MONOMER_1937 or MetaCyc_GHSL_1396_MONOMER_1938 or MetaCyc_GHSL_1396_MONOMER_1939 or MetaCyc_GHSL_1396_MONOMER_1940 or MetaCyc_GHSL_1396_MONOMER_1941 or MetaCyc_GHSL_1396_MONOMER_1942 or MetaCyc_GHSL_1396_MONOMER_1943 or MetaCyc_GHSL_1396_MONOMER_1944 or MetaCyc_GHSL_1396_MONOMER_1945 or MetaCyc_GHSL_1396_MONOMER_1946 or MetaCyc_GHSL_1396_MONOMER_1947 or MetaCyc_GHSL_1396_MONOMER_1948 or MetaCyc_GHSL_1396_MONOMER_1949 or MetaCyc_GHSL_1396_MONOMER_1950 or MetaCyc_GHSL_1396_MONOMER_1951 or MetaCyc_GHSL_1396_MONOMER_1952 or MetaCyc_GHSL_1396_MONOMER_1953 or MetaCyc_GHSL_1396_MONOMER_1954 or MetaCyc_GHSL_1396_MONOMER_1955 or MetaCyc_GHSL_1396_MONOMER_1956 or MetaCyc_GHSL_1396_MONOMER_1957 or MetaCyc_GHSL_1396_MONOMER_1958 or MetaCyc_GHSL_1396_MONOMER_1959 or MetaCyc_GHSL_1396_MONOMER_1960 or MetaCyc_GHSL_1396_MONOMER_1961 or MetaCyc_GHSL_1396_MONOMER_1962 or MetaCyc_GHSL_1396_MONOMER_1963 or MetaCyc_GHSL_1396_MONOMER_1964 or MetaCyc_GHSL_1396_MONOMER_1965 or MetaCyc_GHSL_1396_MONOMER_1966 or MetaCyc_GHSL_1396_MONOMER_1967 or MetaCyc_GHSL_1396_MONOMER_1968 or MetaCyc_GHSL_1396_MONOMER_1969 or MetaCyc_GHSL_1396_MONOMER_1970 or MetaCyc_GHSL_1396_MONOMER_1971 or MetaCyc_GHSL_1396_MONOMER_1972 or MetaCyc_GHSL_1396_MONOMER_1973 or MetaCyc_GHSL_1396_MONOMER_1974 or MetaCyc_GHSL_1396_MONOMER_1975 or MetaCyc_GHSL_1396_MONOMER_1976 or MetaCyc_GHSL_1396_MONOMER_1977 or MetaCyc_GHSL_1396_MONOMER_1978 or MetaCyc_GHSL_1396_MONOMER_1979 or MetaCyc_GHSL_1396_MONOMER_1980 or MetaCyc_GHSL_1396_MONOMER_1981 or MetaCyc_GHSL_1396_MONOMER_1982 or MetaCyc_GHSL_1396_MONOMER_1983 or MetaCyc_GHSL_1396_MONOMER_1984 or MetaCyc_GHSL_1396_MONOMER_1985 or MetaCyc_GHSL_1396_MONOMER_1986 or MetaCyc_GHSL_1396_MONOMER_1987 or MetaCyc_GHSL_1396_MONOMER_1988 or MetaCyc_GHSL_1396_MONOMER_1989 or MetaCyc_GHSL_1396_MONOMER_1990 or MetaCyc_GHSL_1396_MONOMER_1991 or MetaCyc_GHSL_1396_MONOMER_1992 or MetaCyc_GHSL_1396_MONOMER_1993 or MetaCyc_GHSL_1396_MONOMER_1994 or MetaCyc_GHSL_1396_MONOMER_1995 or MetaCyc_GHSL_1396_MONOMER_1996 or MetaCyc_GHSL_1396_MONOMER_1997 or MetaCyc_GHSL_1396_MONOMER_1998 or MetaCyc_GHSL_1396_MONOMER_1999 or MetaCyc_GHSL_1396_MONOMER_2000 or MetaCyc_GHSL_1396_MONOMER_2001 or MetaCyc_GHSL_1396_MONOMER_2002 or MetaCyc_GHSL_1396_MONOMER_2003 or MetaCyc_GHSL_1396_MONOMER_2004 or MetaCyc_GHSL_1396_MONOMER_2005 or MetaCyc_GHSL_1396_MONOMER_2006 or MetaCyc_GHSL_1396_MONOMER_2007 or MetaCyc_GHSL_1396_MONOMER_2008 or MetaCyc_GHSL_1396_MONOMER_2009 or MetaCyc_GHSL_1396_MONOMER_2010 or MetaCyc_GHSL_1396_MONOMER_2011 or MetaCyc_GHSL_1396_MONOMER_2012 or MetaCyc_GHSL_1396_MONOMER_2013 or MetaCyc_GHSL_1396_MONOMER_2014 or MetaCyc_GHSL_1396_MONOMER_2015 or MetaCyc_GHSL_1396_MONOMER_2016 or MetaCyc_GHSL_1396_MONOMER_2017 or MetaCyc_GHSL_1396_MONOMER_2018 or MetaCyc_GHSL_1396_MONOMER_2019 or MetaCyc_GHSL_1396_MONOMER_2020 or MetaCyc_GHSL_1396_MONOMER_2021 or MetaCyc_GHSL_1396_MONOMER_2022 or MetaCyc_GHSL_1396_MONOMER_2023 or MetaCyc_GHSL_1396_MONOMER_2024 or MetaCyc_GHSL_1396_MONOMER_2025 or MetaCyc_GHSL_1396_MONOMER_2026 or MetaCyc_GHSL_1396_MONOMER_2027 or MetaCyc_GHSL_1396_MONOMER_2028 or MetaCyc_GHSL_1396_MONOMER_2029 or MetaCyc_GHSL_1396_MONOMER_2030 or MetaCyc_GHSL_1396_MONOMER_2031 or MetaCyc_GHSL_1396_MONOMER_2032 or MetaCyc_GHSL_1396_MONOMER_2033 or MetaCyc_GHSL_1396_MONOMER_2034 or MetaCyc_GHSL_1396_MONOMER_2035 or MetaCyc_GHSL_1396_MONOMER_2036 or MetaCyc_GHSL_1396_MONOMER_2037 or MetaCyc_GHSL_1396_MONOMER_2038 or MetaCyc_GHSL_1396_MONOMER_2039 or MetaCyc_GHSL_1396_MONOMER_2040 or MetaCyc_GHSL_1396_MONOMER_2041 or MetaCyc_GHSL_1396_MONOMER_2042 or MetaCyc_GHSL_1396_MONOMER_2043 or MetaCyc_GHSL_1396_MONOMER_2044 or MetaCyc_GHSL_1396_MONOMER_2045 or MetaCyc_GHSL_1396_MONOMER_2046 or MetaCyc_GHSL_1396_MONOMER_2047 or MetaCyc_GHSL_1396_MONOMER_2048 or MetaCyc_GHSL_1396_MONOMER_2049 or MetaCyc_GHSL_1396_MONOMER_2050 or MetaCyc_GHSL_1396_MONOMER_2051 or MetaCyc_GHSL_1396_MONOMER_2052 or MetaCyc_GHSL_1396_MONOMER_2053 or MetaCyc_GHSL_1396_MONOMER_2054 or MetaCyc_GHSL_1396_MONOMER_2055 or MetaCyc_GHSL_1396_MONOMER_2056 or MetaCyc_GHSL_1396_MONOMER_2057 or MetaCyc_GHSL_1396_MONOMER_2058 or MetaCyc_GHSL_1396_MONOMER_2059 or MetaCyc_GHSL_1396_MONOMER_2060 or MetaCyc_GHSL_1396_MONOMER_2061 or MetaCyc_GHSL_1396_MONOMER_2062 or MetaCyc_GHSL_1396_MONOMER_2063 or MetaCyc_GHSL_1396_MONOMER_2064 or MetaCyc_GHSL_1396_MONOMER_2065 or MetaCyc_GHSL_1396_MONOMER_2066 or MetaCyc_GHSL_1396_MONOMER_2067 or MetaCyc_GHSL_1396_MONOMER_2068 or MetaCyc_GHSL_1396_MONOMER_2069 or MetaCyc_GHSL_1396_MONOMER_2070 or MetaCyc_GHSL_1396_MONOMER_2071 or MetaCyc_GHSL_1396_MONOMER_2072 or MetaCyc_GHSL_1396_MONOMER_2073 or MetaCyc_GHSL_1396_MONOMER_2074 or MetaCyc_GHSL_1396_MONOMER_2075 or MetaCyc_GHSL_1396_MONOMER_2076 or MetaCyc_GHSL_1396_MONOMER_2077 or MetaCyc_GHSL_1396_MONOMER_2078 or MetaCyc_GHSL_1396_MONOMER_2079 or MetaCyc_GHSL_1396_MONOMER_2080 or MetaCyc_GHSL_1396_MONOMER_2081 or MetaCyc_GHSL_1396_MONOMER_2082 or MetaCyc_GHSL_1396_MONOMER_2083 or MetaCyc_GHSL_1396_MONOMER_2084 or MetaCyc_GHSL_1396_MONOMER_2085 or MetaCyc_GHSL_1396_MONOMER_2086 or MetaCyc_GHSL_1396_MONOMER_2087 or MetaCyc_GHSL_1396_MONOMER_2088 or MetaCyc_GHSL_1396_MONOMER_2089 or MetaCyc_GHSL_1396_MONOMER_2090 or MetaCyc_GHSL_1396_MONOMER_2091 or MetaCyc_GHSL_1396_MONOMER_2092 or MetaCyc_GHSL_1396_MONOMER_2093 or MetaCyc_GHSL_1396_MONOMER_2094 or MetaCyc_GHSL_1396_MONOMER_2095 or MetaCyc_GHSL_1396_MONOMER_2096 or MetaCyc_GHSL_1396_MONOMER_2097 or MetaCyc_GHSL_1396_MONOMER_2098 or MetaCyc_GHSL_1396_MONOMER_2099 or MetaCyc_GHSL_1396_MONOMER_2100 or MetaCyc_GHSL_1396_MONOMER_2101 or MetaCyc_GHSL_1396_MONOMER_2102 or MetaCyc_GHSL_1396_MONOMER_2103 or MetaCyc_GHSL_1396_MONOMER_2104 or MetaCyc_GHSL_1396_MONOMER_2105 or MetaCyc_GHSL_1396_MONOMER_2106 or MetaCyc_GHSL_1396_MONOMER_2107 or MetaCyc_GHSL_1396_MONOMER_2108 or MetaCyc_GHSL_1396_MONOMER_2109 or MetaCyc_GHSL_1396_MONOMER_2110 or MetaCyc_GHSL_1396_MONOMER_2111 or MetaCyc_GHSL_1396_MONOMER_2112 or MetaCyc_GHSL_1396_MONOMER_2113 or MetaCyc_GHSL_1396_MONOMER_2114 or MetaCyc_GHSL_1396_MONOMER_2115 or MetaCyc_GHSL_1396_MONOMER_2116 or MetaCyc_GHSL_1396_MONOMER_2117 or MetaCyc_GHSL_1396_MONOMER_2118 or MetaCyc_GHSL_1396_MONOMER_2119 or MetaCyc_GHSL_1396_MONOMER_2120 or MetaCyc_GHSL_1396_MONOMER_2121 or MetaCyc_GHSL_1396_MONOMER_2122 or MetaCyc_GHSL_1396_MONOMER_2123 or MetaCyc_GHSL_1396_MONOMER_2124 or MetaCyc_GHSL_1396_MONOMER_2125 or MetaCyc_GHSL_1396_MONOMER_2126 or MetaCyc_GHSL_1396_MONOMER_2127 or MetaCyc_GHSL_1396_MONOMER_2128 or MetaCyc_GHSL_1396_MONOMER_2129 or MetaCyc_GHSL_1396_MONOMER_2130 or MetaCyc_GHSL_1396_MONOMER_2131 or MetaCyc_GHSL_1396_MONOMER_2132 or MetaCyc_GHSL_1396_MONOMER_2133 or MetaCyc_GHSL_1396_MONOMER_2134 or MetaCyc_GHSL_1396_MONOMER_2135 or MetaCyc_GHSL_1396_MONOMER_2136 or MetaCyc_GHSL_1396_MONOMER_2137 or MetaCyc_GHSL_1396_MONOMER_2138 or MetaCyc_GHSL_1396_MONOMER_2139 or MetaCyc_GHSL_1396_MONOMER_2140 or MetaCyc_GHSL_1396_MONOMER_2141 or MetaCyc_GHSL_1396_MONOMER_2142 or MetaCyc_GHSL_1396_MONOMER_2143 or MetaCyc_GHSL_1396_MONOMER_2144 or MetaCyc_GHSL_1396_MONOMER_2145 or MetaCyc_GHSL_1396_MONOMER_2146 or MetaCyc_GHSL_1396_MONOMER_2147 or MetaCyc_GHSL_1396_MONOMER_2148 or MetaCyc_GHSL_1396_MONOMER_2149 or MetaCyc_GHSL_1396_MONOMER_2150 or MetaCyc_GHSL_1396_MONOMER_2151 or MetaCyc_GHSL_1396_MONOMER_2152 or MetaCyc_GHSL_1396_MONOMER_2153 or MetaCyc_GHSL_1396_MONOMER_2154 or MetaCyc_GHSL_1396_MONOMER_2155 or MetaCyc_GHSL_1396_MONOMER_2156 or MetaCyc_GHSL_1396_MONOMER_2157 or MetaCyc_GHSL_1396_MONOMER_2158 or MetaCyc_GHSL_1396_MONOMER_2159 or MetaCyc_GHSL_1396_MONOMER_2160 or MetaCyc_GHSL_1396_MONOMER_2161 or MetaCyc_GHSL_1396_MONOMER_2162 or MetaCyc_GHSL_1396_MONOMER_2163 or MetaCyc_GHSL_1396_MONOMER_2164 or MetaCyc_GHSL_1396_MONOMER_2165 or MetaCyc_GHSL_1396_MONOMER_2166 or MetaCyc_GHSL_1396_MONOMER_2167 or MetaCyc_GHSL_1396_MONOMER_2168 or MetaCyc_GHSL_1396_MONOMER_2169 or MetaCyc_GHSL_1396_MONOMER_2170 or MetaCyc_GHSL_1396_MONOMER_2171 or MetaCyc_GHSL_1396_MONOMER_2172 or MetaCyc_GHSL_1396_MONOMER_2173 or MetaCyc_GHSL_1396_MONOMER_2174 or MetaCyc_GHSL_1396_MONOMER_2175 or MetaCyc_GHSL_1396_MONOMER_2176 or MetaCyc_GHSL_1396_MONOMER_2177 or MetaCyc_GHSL_1396_MONOMER_2178 or MetaCyc_GHSL_1396_MONOMER_2179 or MetaCyc_GHSL_1396_MONOMER_2180 or MetaCyc_GHSL_1396_MONOMER_2181 or MetaCyc_GHSL_1396_MONOMER_2182 or MetaCyc_GHSL_1396_MONOMER_2183 or MetaCyc_GHSL_1396_MONOMER_2184 or MetaCyc_GHSL_1396_MONOMER_2185 or MetaCyc_GHSL_1396_MONOMER_2186 or MetaCyc_GHSL_1396_MONOMER_2187 or MetaCyc_GHSL_1396_MONOMER_2188 or MetaCyc_GHSL_1396_MONOMER_2189 or MetaCyc_GHSL_1396_MONOMER_2190 or MetaCyc_GHSL_1396_MONOMER_2191 or MetaCyc_GHSL_1396_MONOMER_2192 or MetaCyc_GHSL_1396_MONOMER_2193 or MetaCyc_GHSL_1396_MONOMER_2194 or MetaCyc_GHSL_1396_MONOMER_2195 or MetaCyc_GHSL_1396_MONOMER_2196 or MetaCyc_GHSL_1396_MONOMER_2197 or MetaCyc_GHSL_1396_MONOMER_2198 or MetaCyc_GHSL_1396_MONOMER_2199 or MetaCyc_GHSL_1396_MONOMER_2200 or MetaCyc_GHSL_1396_MONOMER_2201 or MetaCyc_GHSL_1396_MONOMER_2202 or MetaCyc_GHSL_1396_MONOMER_2203 or MetaCyc_GHSL_1396_MONOMER_2204 or MetaCyc_GHSL_1396_MONOMER_2205 or MetaCyc_GHSL_1396_MONOMER_2206 or MetaCyc_GHSL_1396_MONOMER_2207 or MetaCyc_GHSL_1396_MONOMER_2208 or MetaCyc_GHSL_1396_MONOMER_2209 or MetaCyc_GHSL_1396_MONOMER_2210 or MetaCyc_GHSL_1396_MONOMER_2211 or MetaCyc_GHSL_1396_MONOMER_2212 or MetaCyc_GHSL_1396_MONOMER_2213 or MetaCyc_GHSL_1396_MONOMER_2214 or MetaCyc_GHSL_1396_MONOMER_2215 or MetaCyc_GHSL_1396_MONOMER_2216 or MetaCyc_GHSL_1396_MONOMER_2217 or MetaCyc_GHSL_1396_MONOMER_2218 or MetaCyc_GHSL_1396_MONOMER_2219 or MetaCyc_GHSL_1396_MONOMER_2220 or MetaCyc_GHSL_1396_MONOMER_2221 or MetaCyc_GHSL_1396_MONOMER_2222 or MetaCyc_GHSL_1396_MONOMER_2223 or MetaCyc_GHSL_1396_MONOMER_2224 or MetaCyc_GHSL_1396_MONOMER_2225 or MetaCyc_GHSL_1396_MONOMER_2226 or MetaCyc_GHSL_1396_MONOMER_2227 or MetaCyc_GHSL_1396_MONOMER_2228 or MetaCyc_GHSL_1396_MONOMER_2229 or MetaCyc_GHSL_1396_MONOMER_2230 or MetaCyc_GHSL_1396_MONOMER_2231 or MetaCyc_GHSL_1396_MONOMER_2232 or MetaCyc_GHSL_1396_MONOMER_2233 or MetaCyc_GHSL_1396_MONOMER_2234 or MetaCyc_GHSL_1396_MONOMER_2235 or MetaCyc_GHSL_1396_MONOMER_2236 or MetaCyc_GHSL_1396_MONOMER_2237 or MetaCyc_GHSL_1396_MONOMER_2238 or MetaCyc_GHSL_1396_MONOMER_2239 or MetaCyc_GHSL_1396_MONOMER_2240 or MetaCyc_GHSL_1396_MONOMER_2241 or MetaCyc_GHSL_1396_MONOMER_2242 or MetaCyc_GHSL_1396_MONOMER_2243 or MetaCyc_GHSL_1396_MONOMER_2244 or MetaCyc_GHSL_1396_MONOMER_2245 or MetaCyc_GHSL_1396_MONOMER_2246 or MetaCyc_GHSL_1396_MONOMER_2247 or MetaCyc_GHSL_1396_MONOMER_2248 or MetaCyc_GHSL_1396_MONOMER_2249 or MetaCyc_GHSL_1396_MONOMER_2250 or MetaCyc_GHSL_1396_MONOMER_2251 or MetaCyc_GHSL_1396_MONOMER_2252 or MetaCyc_GHSL_1396_MONOMER_2253 or MetaCyc_GHSL_1396_MONOMER_2254 or MetaCyc_GHSL_1396_MONOMER_2255 or MetaCyc_GHSL_1396_MONOMER_2256 or MetaCyc_GHSL_1396_MONOMER_2257 or MetaCyc_GHSL_1396_MONOMER_2258 or MetaCyc_GHSL_1396_MONOMER_2259 or MetaCyc_GHSL_1396_MONOMER_2260 or MetaCyc_GHSL_1396_MONOMER_2261 or MetaCyc_GHSL_1396_MONOMER_2262 or MetaCyc_GHSL_1396_MONOMER_2263 or MetaCyc_GHSL_1396_MONOMER_2264 or MetaCyc_GHSL_1396_MONOMER_2265 or MetaCyc_GHSL_1396_MONOMER_2266 or MetaCyc_GHSL_1396_MONOMER_2267 or MetaCyc_GHSL_1396_MONOMER_2268 or MetaCyc_GHSL_1396_MONOMER_2269 or MetaCyc_GHSL_1396_MONOMER_2270 or MetaCyc_GHSL_1396_MONOMER_2271 or MetaCyc_GHSL_1396_MONOMER_2272 or MetaCyc_GHSL_1396_MONOMER_2273 or MetaCyc_GHSL_1396_MONOMER_2274 or MetaCyc_GHSL_1396_MONOMER_2275 or MetaCyc_GHSL_1396_MONOMER_2276 or MetaCyc_GHSL_1396_MONOMER_2277 or MetaCyc_GHSL_1396_MONOMER_2278 or MetaCyc_GHSL_1396_MONOMER_2279 or MetaCyc_GHSL_1396_MONOMER_2280 or MetaCyc_GHSL_1396_MONOMER_2281 or MetaCyc_GHSL_1396_MONOMER_2282 or MetaCyc_GHSL_1396_MONOMER_2283 or MetaCyc_GHSL_1396_MONOMER_2284 or MetaCyc_GHSL_1396_MONOMER_2285 or MetaCyc_GHSL_1396_MONOMER_2286 or MetaCyc_GHSL_1396_MONOMER_2287 or MetaCyc_GHSL_1396_MONOMER_2288 or MetaCyc_GHSL_1396_MONOMER_2289 or MetaCyc_GHSL_1396_MONOMER_2290 or MetaCyc_GHSL_1396_MONOMER_2291 or MetaCyc_GHSL_1396_MONOMER_2292 or MetaCyc_GHSL_1396_MONOMER_2293 or MetaCyc_GHSL_1396_MONOMER_2294 or MetaCyc_GHSL_1396_MONOMER_2295 or MetaCyc_GHSL_1396_MONOMER_2296 or MetaCyc_GHSL_1396_MONOMER_2297 or MetaCyc_GHSL_1396_MONOMER_2298 or MetaCyc_GHSL_1396_MONOMER_2299 or MetaCyc_GHSL_1396_MONOMER_2300 or MetaCyc_GHSL_1396_MONOMER_2301 or MetaCyc_GHSL_1396_MONOMER_2302 or MetaCyc_GHSL_1396_MONOMER_2303 or MetaCyc_GHSL_1396_MONOMER_2304 or MetaCyc_GHSL_1396_MONOMER_2305 or MetaCyc_GHSL_1396_MONOMER_2306 or MetaCyc_GHSL_1396_MONOMER_2307 or MetaCyc_GHSL_1396_MONOMER_2308 or MetaCyc_GHSL_1396_MONOMER_2309 or MetaCyc_GHSL_1396_MONOMER_2310 or MetaCyc_GHSL_1396_MONOMER_2311 or MetaCyc_GHSL_1396_MONOMER_2312 or MetaCyc_GHSL_1396_MONOMER_2313 or MetaCyc_GHSL_1396_MONOMER_2314 or MetaCyc_GHSL_1396_MONOMER_2315 or MetaCyc_GHSL_1396_MONOMER_2316 or MetaCyc_GHSL_1396_MONOMER_2317 or MetaCyc_GHSL_1396_MONOMER_2318 or MetaCyc_GHSL_1396_MONOMER_2319 or MetaCyc_GHSL_1396_MONOMER_2320 or MetaCyc_GHSL_1396_MONOMER_2321 or MetaCyc_GHSL_1396_MONOMER_2322 or MetaCyc_GHSL_1396_MONOMER_2323 or MetaCyc_GHSL_1396_MONOMER_2324 or MetaCyc_GHSL_1396_MONOMER_2325 or MetaCyc_GHSL_1396_MONOMER_2326 or MetaCyc_GHSL_1396_MONOMER_2327 or MetaCyc_GHSL_1396_MONOMER_2328 or MetaCyc_GHSL_1396_MONOMER_2329 or MetaCyc_GHSL_1396_MONOMER_2330 or MetaCyc_GHSL_1396_MONOMER_2331 or MetaCyc_GHSL_1396_MONOMER_2332 or MetaCyc_GHSL_1396_MONOMER_2333 or MetaCyc_GHSL_1396_MONOMER_2334 or MetaCyc_GHSL_1396_MONOMER_2335 or MetaCyc_GHSL_1396_MONOMER_2336 or MetaCyc_GHSL_1396_MONOMER_2337 or MetaCyc_GHSL_1396_MONOMER_2338 or MetaCyc_GHSL_1396_MONOMER_2339 or MetaCyc_GHSL_1396_MONOMER_2340 or MetaCyc_GHSL_1396_MONOMER_2341 or MetaCyc_GHSL_1396_MONOMER_2342 or MetaCyc_GHSL_1396_MONOMER_2343 or MetaCyc_GHSL_1396_MONOMER_2344 or MetaCyc_GHSL_1396_MONOMER_2345 or MetaCyc_GHSL_1396_MONOMER_2346 or MetaCyc_GHSL_1396_MONOMER_2347 or MetaCyc_GHSL_1396_MONOMER_2348 or MetaCyc_GHSL_1396_MONOMER_2349 or MetaCyc_GHSL_1396_MONOMER_2350 or MetaCyc_GHSL_1396_MONOMER_2351 or MetaCyc_GHSL_1396_MONOMER_2352 or MetaCyc_GHSL_1396_MONOMER_2353 or MetaCyc_GHSL_1396_MONOMER_2354 or MetaCyc_GHSL_1396_MONOMER_2355 or MetaCyc_GHSL_1396_MONOMER_2356 or MetaCyc_GHSL_1396_MONOMER_2357 or MetaCyc_GHSL_1396_MONOMER_2358 or MetaCyc_GHSL_1396_MONOMER_2359 or MetaCyc_GHSL_1396_MONOMER_2360 or MetaCyc_GHSL_1396_MONOMER_2361 or MetaCyc_GHSL_1396_MONOMER_2362 or MetaCyc_GHSL_1396_MONOMER_2363 or MetaCyc_GHSL_1396_MONOMER_2364 or MetaCyc_GHSL_1396_MONOMER_2365 or MetaCyc_GHSL_1396_MONOMER_2366 or MetaCyc_GHSL_1396_MONOMER_2367 or MetaCyc_GHSL_1396_MONOMER_2368 or MetaCyc_GHSL_1396_MONOMER_2369 or MetaCyc_GHSL_1396_MONOMER_2370 or MetaCyc_GHSL_1396_MONOMER_2371 or MetaCyc_GHSL_1396_MONOMER_2372 or MetaCyc_GHSL_1396_MONOMER_2373 or MetaCyc_GHSL_1396_MONOMER_2374 or MetaCyc_GHSL_1396_MONOMER_2375 or MetaCyc_GHSL_1396_MONOMER_2376 or MetaCyc_GHSL_1396_MONOMER_2377 or MetaCyc_GHSL_1396_MONOMER_2378 or MetaCyc_GHSL_1396_MONOMER_2379 or MetaCyc_GHSL_1396_MONOMER_2380 or MetaCyc_GHSL_1396_MONOMER_2381 or MetaCyc_GHSL_1396_MONOMER_2382 or MetaCyc_GHSL_1396_MONOMER_2383 or MetaCyc_GHSL_1396_MONOMER_2384 or MetaCyc_GHSL_1396_MONOMER_2385 or MetaCyc_GHSL_1396_MONOMER_2386 or MetaCyc_GHSL_1396_MONOMER_2387 or MetaCyc_GHSL_1396_MONOMER_2388 or MetaCyc_GHSL_1396_MONOMER_2389 or MetaCyc_GHSL_1396_MONOMER_2390 or MetaCyc_GHSL_1396_MONOMER_2391 or MetaCyc_GHSL_1396_MONOMER_2392 or MetaCyc_GHSL_1396_MONOMER_2393 or MetaCyc_GHSL_1396_MONOMER_2394 or MetaCyc_GHSL_1396_MONOMER_2395 or MetaCyc_GHSL_1396_MONOMER_2396 or MetaCyc_GHSL_1396_MONOMER_2397 or MetaCyc_GHSL_1396_MONOMER_2398 or MetaCyc_GHSL_1396_MONOMER_2399 or MetaCyc_GHSL_1396_MONOMER_2400 or MetaCyc_GHSL_1396_MONOMER_2401 or MetaCyc_GHSL_1396_MONOMER_2402 or MetaCyc_GHSL_1396_MONOMER_2403 or MetaCyc_GHSL_1396_MONOMER_2404 or MetaCyc_GHSL_1396_MONOMER_2405 or MetaCyc_GHSL_1396_MONOMER_2406 or MetaCyc_GHSL_1396_MONOMER_2407 or MetaCyc_GHSL_1396_MONOMER_2408 or MetaCyc_GHSL_1396_MONOMER_2409 or MetaCyc_GHSL_1396_MONOMER_2410 or MetaCyc_GHSL_1396_MONOMER_2411 or MetaCyc_GHSL_1396_MONOMER_2412 or MetaCyc_GHSL_1396_MONOMER_2413 or MetaCyc_GHSL_1396_MONOMER_2414 or MetaCyc_GHSL_1396_MONOMER_2415 or MetaCyc_GHSL_1396_MONOMER_2416 or MetaCyc_GHSL_1396_MONOMER_2417 or MetaCyc_GHSL_1396_MONOMER_2418 or MetaCyc_GHSL_1396_MONOMER_2419 or MetaCyc_GHSL_1396_MONOMER_2420 or MetaCyc_GHSL_1396_MONOMER_2421 or MetaCyc_GHSL_1396_MONOMER_2422 or MetaCyc_GHSL_1396_MONOMER_2423 or MetaCyc_GHSL_1396_MONOMER_2424 or MetaCyc_GHSL_1396_MONOMER_2425 or MetaCyc_GHSL_1396_MONOMER_2426 or MetaCyc_GHSL_1396_MONOMER_2427 or MetaCyc_GHSL_1396_MONOMER_2428 or MetaCyc_GHSL_1396_MONOMER_2429 or MetaCyc_GHSL_1396_MONOMER_2430 or MetaCyc_GHSL_1396_MONOMER_2431 or MetaCyc_GHSL_1396_MONOMER_2432 or MetaCyc_GHSL_1396_MONOMER_2433 or MetaCyc_GHSL_1396_MONOMER_2434 or MetaCyc_GHSL_1396_MONOMER_2435 or MetaCyc_GHSL_1396_MONOMER_2436 or MetaCyc_GHSL_1396_MONOMER_2437 or MetaCyc_GHSL_1396_MONOMER_2438 or MetaCyc_GHSL_1396_MONOMER_2439 or MetaCyc_GHSL_1396_MONOMER_2440 or MetaCyc_GHSL_1396_MONOMER_2441 or MetaCyc_GHSL_1396_MONOMER_2442 or MetaCyc_GHSL_1396_MONOMER_2443 or MetaCyc_GHSL_1396_MONOMER_2444 or MetaCyc_GHSL_1396_MONOMER_2445 or MetaCyc_GHSL_1396_MONOMER_2446 or MetaCyc_GHSL_1396_MONOMER_2447 or MetaCyc_GHSL_1396_MONOMER_2448 or MetaCyc_GHSL_1396_MONOMER_2449 or MetaCyc_GHSL_1396_MONOMER_2450 or MetaCyc_GHSL_1396_MONOMER_2451 or MetaCyc_GHSL_1396_MONOMER_2452 or MetaCyc_GHSL_1396_MONOMER_2453 or MetaCyc_GHSL_1396_MONOMER_2454 or MetaCyc_GHSL_1396_MONOMER_2455 or MetaCyc_GHSL_1396_MONOMER_2456 or MetaCyc_GHSL_1396_MONOMER_2457 or MetaCyc_GHSL_1396_MONOMER_2458 or MetaCyc_GHSL_1396_MONOMER_2459 or MetaCyc_GHSL_1396_MONOMER_2460 or MetaCyc_GHSL_1396_MONOMER_2461 or MetaCyc_GHSL_1396_MONOMER_2462 or MetaCyc_GHSL_1396_MONOMER_2463 or MetaCyc_GHSL_1396_MONOMER_2464 or MetaCyc_GHSL_1396_MONOMER_2465 or MetaCyc_GHSL_1396_MONOMER_2466 or MetaCyc_GHSL_1396_MONOMER_2467 or MetaCyc_GHSL_1396_MONOMER_2468